AGORA2 Escherichia coli H263: Steroid metabolism
Organism: Escherichia coli H263
3 reactions and 6 genes.

reaction | equation | compartment | EC | gene rule | PMID
CE5166OR: 3alpha,7alpha,24-trihydroxy-5beta-cholestanoyl-CoA oxidoreductase (NAD) | 25(S)-trihydroxycoprostanoyl-CoA + NAD+ <=> 3a,7a-Dihydroxy-5b-24-oxocholestanoyl-CoA + H+ + NADH | cytosol | - | ERLG_RS10330 or ERLG_RS01590 | -
DOCTNKI: 11-Deoxycorticosterone ketol-isomerase | 11-deoxycorticosterone <=> 20-Hydroxy-3-oxopregn-4-en-21-al | cytosol | - | ERLG_RS16610 or WP_000724161.1 | -
STS1: Steryl-Sulfatase | 3beta-hydroxyandrost-5-en-17-one 3-sulfate(1-) + H2O => 3beta-hydroxyandrost-5-en-17-one + H+ + sulfate | cytosol | 3.1.6.2 | ERLG_RS0125780 or ERLG_RS28110 | -